One subsystem of AGORA 1.03 Abiotrophia defectiva ATCC 49176, a genome-scale metabolic model of Abiotrophia defectiva ATCC 49176: 9 reactions and 8 genes.

reaction | equation | compartment | EC | gene rule | PMID
Glyoxylate Oxidase | glyoxylate + H2O + NAD+ → 2 H+ + NADH + oxalate(2-) | cytosol | - | 592010.4.peg.2503 | -
lacaldehyde reductase (S-propane-1,2-diol forming) | H+ + (S)-lactaldehyde + NADH ⇌ (S)-propane-1,2-diol + NAD+ | cytosol | 1.1.1.77 | 592010.4.peg.2236 | -
Phosphoglycolate Phosphatase | 2-phosphonatoglycolate(3-) + H2O → glycolate + phosphate | cytosol | 3.1.3.18 | 592010.4.peg.710 or 592010.4.peg.314 | -
(R,R)-tartrate carboxy-lyase (D-glycerate-forming), irreversible | H+ + L-tartrate → CO2 + D-glycerate | cytosol | - | 592010.4.peg.941 and 592010.4.peg.941 | -
tartronate semialdehyde reductase | 2-Hydroxy-3-oxopropanoate + H+ + NADH ⇌ D-glycerate + NAD+ | cytosol | 1.1.1, 1.1.1.60 | 592010.4.peg.2486 | -
L(+)-tartrate dehydratase | L-tartrate → H2O + Oxaloacetate | cytosol | 4.2.1.32 | 592010.4.peg.2244 or 592010.4.peg.2243 | -
tartrate dehydrogenase | NAD+ + L-tartrate ⇌ H+ + NADH + Oxaloglycolate | cytosol | 1.1.1.93 | 592010.4.peg.941 and 592010.4.peg.941 | -
meso-Tartaric acid:NAD+ oxidoreductase | NAD+ + meso-Tartrate ⇌ H+ + NADH + Oxaloglycolate | cytosol | 1.1.1.93 | 592010.4.peg.941 and 592010.4.peg.941 | -
tartronate semialdehyde reductase, NADP | 2-Hydroxy-3-oxopropanoate + H+ + NADPH → D-glycerate + NADP+ | cytosol | - | 592010.4.peg.2486 | -

Subsystem: Glyoxylate and dicarboxylate metabolism